Lactobacillus paracasei subsp. paracasei Lpp126 (Tjmoutinho/Lactobacillus): Fructose and mannose metabolism
Organism: Lacticaseibacillus paracasei subsp. paracasei Lpp126
9 reactions and 16 genes.
The model file names no subsystems; reactions are grouped by the subsystem or pathway that their identifiers have in BiGG, VMH, KEGG or MetaCyc, so a group may be only a fragment of its pathway.

1. ATP:6-deoxy-L-galactose 1-phosphotransferase, EC 2.7.1.52
   ATP + L-Fucose ⇌ ADP + H+ + L-Fucose 1-phosphate  (cytosol)
   Genes: 1256206_._3_._peg_._704

2. ATP:D-fructose 1-phosphotransferase, EC 2.7.1.3
   ATP + D-Fructose ⇌ ADP + H+ + D-fructose-1-phosphate  (cytosol)
   Genes: 1256206_._3_._peg_._511

3. ATP:D-fructose-1-phosphate 6-phosphotransferase, EC 2.7.1.56
   ATP + D-fructose-1-phosphate ⇌ ADP + H+ + D-fructose-1,6-bisphosphate  (cytosol)
   Genes: ((1256206_._3_._peg_._2023 or 1256206_._3_._peg_._239 or 1256206_._3_._peg_._78) and 1256206_._3_._peg_._704) or 1256206_._3_._peg_._2219

4. D-Fructose 1-phosphate D-glyceraldehyde-3-phosphate-lyase, EC 4.1.2.13
   D-fructose-1-phosphate ⇌ Glycerone-phosphate + D-Glyceraldehyde  (cytosol)
   Genes: 1256206_._3_._peg_._766 or 1256206_._3_._peg_._896

5. L-Rhamnulose-1-phosphate lactaldehyde-lyase, EC 4.1.2.19
   L-Rhamnulose 1-phosphate ⇌ Glycerone-phosphate + L-Lactaldehyde  (cytosol)
   Genes: 1256206_._3_._peg_._1359 or (1256206_._3_._peg_._2854 or 1256206_._3_._peg_._594)

6. ATP:D-glyceraldehyde 3-phosphotransferase, EC 2.7.1.28
   ATP + D-Glyceraldehyde ⇌ ADP + H+ + Glyceraldehyde3-phosphate  (cytosol)
   Genes: 1256206_._3_._peg_._523

7. L-Rhamnose ketol-isomerase, EC 5.3.1.14
   L-Rhamnose ⇌ L-Rhamnulose  (cytosol)
   Genes: 1256206_._3_._peg_._1360 or 1256206_._3_._peg_._1360

8. ATP:L-rhamnulose 1-phosphotransferase, EC 2.7.1.5
   ATP + L-Rhamnulose ⇌ ADP + H+ + L-Rhamnulose 1-phosphate  (cytosol)
   Genes: 1256206_._3_._peg_._1362 or 1256206_._3_._peg_._1363

9. D-Mannose 6-phosphate 1,6-phosphomutase, EC 5.4.2.8
   D-mannose-6-phosphate ⇌ D-Mannose1-phosphate  (cytosol)
   Genes: 1256206_._3_._peg_._931